Alanine and aspartate metabolism in Streptococcus mutans 8ID3
Subsystem of AGORA2 Streptococcus mutans 8ID3, a genome-scale metabolic model of Streptococcus mutans 8ID3, version 2.01. It holds 8 reactions and 8 genes.

1. Alanine Racemase (ALAR), EC 5.1.1.1
   L-alanine <=> D-alanine  (cytosol)
   Genes: 857153.3.685.peg

2. D-alanine--D-alanine ligase (EC 6.3.2.4) (ALAALA)
   2 D-alanine + ATP => ADP + D-Alanyl-D-alanine + H+ + phosphate  (cytosol)

3. N-Acetyl-L-Aspartate Amidohydrolase (NACASPAH), EC 3.5.1.15
   N-acetyl-L-aspartate(2-) + H2O => Acetate + L-aspartate  (cytosol)
   Genes: SMU10_RS05810

4. Argininosuccinate Synthase (ARGSS), EC 6.3.4.5
   L-aspartate + ATP + L-citrulline => AMP + N(omega)-(L-Arginino)succinate + H+ + Diphosphate  (cytosol)
   Genes: 857153.3.510_23.peg

5. Argininosuccinate Lyase (ARGSL), EC 4.3.2.1
   N(omega)-(L-Arginino)succinate <=> L-arginine + Fumarate  (cytosol)
   Genes: 857153.3.301_25.peg or 857153.3.511_26.peg

6. Asparagine Synthase (Glutamine-Hydrolysing) (ASNS1), EC 6.3.5.4
   L-aspartate + ATP + L-glutamine + H2O => AMP + L-asparagine + L-glutamate + H+ + Diphosphate  (cytosol)

7. L-Asparagine Amidohydrolase / Cyanoamino Acid Metabolism / Nitrogen Metabolism Ec:3.5.1.1 Ec:3.5.1.38 (r0127)
   L-asparagine + H2O => L-aspartate + Ammonium  (cytosol)
   Genes: 857153.3.688_15.peg

8. Aspartate Transaminase (ASPTA), EC 2.6.1.1
   2-Oxoglutarate + L-aspartate <=> L-glutamate + Oxaloacetate  (cytosol)
   Genes: 857153.3.1174.peg or 857153.3.1559.peg